pyrethrin I biosynthesis in an organism or community that the file does not name
Subsystem of metacyc_16_0_correct_with_REVERSE (sthiele/pyasp), a genome-scale metabolic model of an organism or community that the file does not name. It holds 3 reactions.
The model file names no subsystems; reactions are grouped by the subsystem or pathway that their identifiers have in BiGG, VMH, KEGG or MetaCyc, so a group may be only a fragment of its pathway.

1. RXN-12677
   12-oxo-cis-10,15-phytodienoate: C18H27O3 -> (S)-pyrethrolone: C11H14O2  (CCO-CYTOSOL)

2. RXN-12678
   H+: H + (S)-pyrethrolone: C11H14O2 + (1R)-trans-chrysanthemate: C10H15O2 -> pyrethrin I: C21H28O3 + H2O: H2O  (CCO-CYTOSOL)

3. RXN-12676
   chrysanthemyl diphosphate: C10H17O7P2 + H2O: H2O -> (1R)-trans-chrysanthemate: C10H15O2 + diphosphate: HO7P2  (CCO-CYTOSOL)